One subsystem of AGORA2 Escherichia coli P0302293 3, a genome-scale metabolic model of Escherichia coli P0302293 3, version 2.01: 17 reactions and 25 genes.

1. Formate Dehydrogenase, EC 1.2.1.2
   Formate + NAD+ → CO2 + NADH  (cytosol)
   Genes: ECP03022933_RS07505 or (ECP03022933_RS07490 or ECP03022933_RS07495) or ECP03022933_RS07500 or ECP03022933_RS07670 or ECP03022933_RS21305 or ECP03022933_RS21295 or ECP03022933_RS21300 or ECP03022933_RS21315

2. Glycolaldehyde dehydrogenase, EC 1.2.1.21
   glycolaldehyde + H2O + NAD+ ⇌ glycolate + 2 H+ + NADH  (cytosol)
   Genes: ECP03022933_RS09110

3. Glycolate oxidase, EC 1.1.3.15
   glycolate + O2 → glyoxylate + Hydrogen peroxide  (cytosol)
   Genes: unknown gene and ECP03022933_RS16555

4. glyoxalate carboligase, EC 4.1.1.47
   2 glyoxylate + H+ → 2-Hydroxy-3-oxopropanoate + CO2  (cytosol)
   Genes: ECP03022933_RS02710

5. hydroxypyruvate isomerase, EC 5.3.1.22
   3-hydroxypyruvate ⇌ 2-Hydroxy-3-oxopropanoate  (cytosol)
   Genes: ECP03022933_RS15080 or ECP03022933_RS02715

6. tartronate semialdehyde reductase irreversible
   2-Hydroxy-3-oxopropanoate + H+ + NADH → D-glycerate + NAD+  (cytosol)
   Genes: ECP03022933_RS02720 or ECP03022933_RS17380

7. tartronate semialdehyde reductase, NADP, EC 1.1.1.60
   2-Hydroxy-3-oxopropanoate + H+ + NADPH ⇌ D-glycerate + NADP+  (cytosol)
   Genes: ECP03022933_RS02720 or ECP03022933_RS17380

8. Glyoxylate synthase, reversible, EC 2.3.3.9
   CoA + H+ + L-malate ⇌ Acetyl-CoA + glyoxylate + H2O  (cytosol)
   Genes: 1116074.3.3239_45.peg or 1116074.3.4294_44.peg

9. Glycolate oxidase, EC 1.1.3.15
   glycolate + Ubiquinone-8 → glyoxylate + Ubiquinol-8  (cytosol)
   Genes: ECP03022933_RS16550 and ECP03022933_RS16545 and ECP03022933_RS16555

10. Glycolate oxidase, EC 1.1.3.15
   glycolate + Menaquinone 8 → glyoxylate + Menaquinol 8  (cytosol)
   Genes: ECP03022933_RS16550 and ECP03022933_RS16555 and ECP03022933_RS16545

11. Glycolate oxidase, EC 1.1.3.15
   2-Demethylmenaquinone 8 + glycolate → 2-Demethylmenaquinol 8 + glyoxylate  (cytosol)
   Genes: ECP03022933_RS16550 and ECP03022933_RS16555 and ECP03022933_RS16545

12. lacaldehyde reductase (S-propane-1,2-diol forming), EC 1.1.1.77
   H+ + (S)-lactaldehyde + NADH ⇌ (S)-propane-1,2-diol + NAD+  (cytosol)
   Genes: ECP03022933_RS15370

13. Phosphoglycolate Phosphatase, EC 3.1.3.18
   2-phosphonatoglycolate(3-) + H2O → glycolate + phosphate  (cytosol)
   Genes: ECP03022933_RS18375

14. (R,R)-tartrate carboxy-lyase (D-glycerate-forming), irreversible
   H+ + L-tartrate → CO2 + D-glycerate  (cytosol)
   Genes: ECP03022933_RS09465 and ECP03022933_RS09465

15. L(+)-tartrate dehydratase, EC 4.2.1.32
   L-tartrate → H2O + Oxaloacetate  (cytosol)
   Genes: ECP03022933_RS17060 or ECP03022933_RS17055

16. tartrate dehydrogenase, EC 1.1.1.93
   NAD+ + L-tartrate ⇌ H+ + NADH + Oxaloglycolate  (cytosol)
   Genes: ECP03022933_RS09465 and ECP03022933_RS09465

17. meso-Tartaric acid:NAD+ oxidoreductase, EC 1.1.1.93
   NAD+ + meso-Tartrate ⇌ H+ + NADH + Oxaloglycolate  (cytosol)
   Genes: ECP03022933_RS09465 and ECP03022933_RS09465

Genes: ECP03022933_RS07505, ECP03022933_RS07490, ECP03022933_RS07495, ECP03022933_RS07500, ECP03022933_RS07670, ECP03022933_RS21305, ECP03022933_RS21295, ECP03022933_RS21300, ECP03022933_RS21315, ECP03022933_RS09110, ECP03022933_RS02710, 1116074.3.3239_45.peg, 1116074.3.4294_44.peg, ECP03022933_RS16555, ECP03022933_RS16550, ECP03022933_RS16545, ECP03022933_RS15080, ECP03022933_RS02715, ECP03022933_RS15370, ECP03022933_RS18375, ECP03022933_RS09465, ECP03022933_RS17060, ECP03022933_RS17055, ECP03022933_RS02720, ECP03022933_RS17380

Subsystem: Glyoxylate and dicarboxylate metabolism